The Consensus Genome-Scale Metabolic Model of Yeast (ankueken/concordant_complexes): Reactions with no subsystem (part 3 of 10)
Organism: Saccharomyces cerevisiae S288C
1940 reactions and 420 genes.

reaction | equation | compartment | EC | gene rule | PMID
inositolphosphotransferase (PI (1-18:0, 2-18:1) MIPC-D (C26)) | mannosylinositol phosphorylceramide D (C26) [Golgi] + 1-phosphatidyl-1D-myo-inositol (1-18:0, 2-18:1) [Golgi membrane] → inositol phosphomannosylinositol phosphoceramide D (C26) [Golgi] + diglyceride (1-18:0, 2-18:1) [Golgi membrane] | several | - | IPT1 | -
inositolphosphotransferase (PI (1-18:1, 2-18:1) MIPC-D (C26)) | mannosylinositol phosphorylceramide D (C26) [Golgi] + 1-phosphatidyl-1D-myo-inositol (1-18:1, 2-18:1) [Golgi membrane] → inositol phosphomannosylinositol phosphoceramide D (C26) [Golgi] + diglyceride (1-18:1, 2-18:1) [Golgi membrane] | several | - | IPT1 | -
mannosylinositol phosphorylceramide D (C26) [Golgi] SLIME rxn | mannosylinositol phosphorylceramide D (C26) [Golgi] → 1.13246 mannosylinositol phosphorylceramide backbone [Golgi] + 0.284483 C18:0 chain [cytoplasm] + 0.396698 C26:0 chain [cytoplasm] | several | - | - | -
MIPC transport | mannosylinositol phosphorylceramide D (C26) [Golgi] ⇌ mannosylinositol phosphorylceramide D (C26) [endoplasmic reticulum] | several | - | - | -
GDP-alpha-D-mannose transport | GDP-alpha-D-mannose [cytoplasm] ⇌ GDP-alpha-D-mannose [Golgi] | several | - | VRG4 | -
5'-nucleotidase (GMP) | GMP + H2O → guanosine + phosphate | cytoplasm | - | PHM8 | -
guanosine kinase | ATP + guanosine → ADP + GMP + H+ | cytoplasm | - | - | -
RNA pseudoreaction | 0.0445348 AMP + 0.0432762 CMP + 0.0445348 GMP + 0.0579921 UMP → RNA | cytoplasm | - | - | -
GMP transport via proton symport | H+ [extracellular] + GMP [extracellular] ⇌ GMP [cytoplasm] + H+ [cytoplasm] | several | - | - | -
guanosine transport | guanosine [cytoplasm] → guanosine [mitochondrion] | several | - | - | -
spontaneous cis-aconitate(3-) to trans-aconitate | cis-aconitate ⇌ trans-aconitate | mitochondrion | - | - | -
spontaneous cis-aconitate(3-) to trans-aconitate | cis-aconitate ⇌ trans-aconitate | cytoplasm | - | - | -
trans-aconitate 3-methyltransferase | S-adenosyl-L-methionine + trans-aconitate → (2E)-3-(methoxycarbonyl)pent-2-enedioic acid + S-adenosyl-L-homocysteine | cytoplasm | - | TMT1 | -
thioredoxin | H+ + hydrogen peroxide + TRX1 → 2 H2O + TRX1 disulphide | nucleus | - | (TRX2 and DOT5) or (DOT5 and TRX1) | -
spontaneous kynurenic acid to quinaldic acid | 2 H+ + NADPH + kynurenic acid → H2O + NADP(+) + quinaldic acid | cytoplasm | - | - | -
spontaneous 2-amino-3-carboxymuconate-6-semialdehyde to quinolinate | 2-amino-3-carboxymuconate-6-semialdehyde → H+ + H2O + quinolinate | cytoplasm | - | - | -
quinolinate transport | quinolinate [cytoplasm] ⇌ quinolinate [mitochondrion] | several | - | - | -
3-hydroxyacyl-thioester dehydratase (trans-but-2-enoyl-ACP) | 3-hydroxybutanoyl-ACP ⇌ H2O + trans-but-2-enoyl-ACP | mitochondrion | - | HTD2 | -
3-hydroxyacyl-thioester dehydratase (trans-hex-2-enoyl-ACP) | 3-hydroxyhexanoyl-ACP ⇌ H2O + trans-hex-2-enoyl-ACP | mitochondrion | - | HTD2 | -
3-hydroxyacyl-thioester dehydratase (trans-oct-2-enoyl-ACP) | 3-hydroxyoctanoyl-ACP ⇌ H2O + trans-oct-2-enoyl-ACP | mitochondrion | - | HTD2 | -
fatty-acid--CoA ligase (behenate), ER membrane | CoA + ATP + behenate ⇌ docosanoyl-CoA + AMP + diphosphate | endoplasmic reticulum membrane | - | FAT1 | -
docosanoyl-CoA transport, cytoplasm-ER membrane | docosanoyl-CoA [cytoplasm] ⇌ docosanoyl-CoA [endoplasmic reticulum membrane] | several | - | - | -
fatty-acid--CoA ligase (behenate), lipid particle | CoA + ATP + behenate ⇌ diphosphate + AMP + docosanoyl-CoA | lipid particle | - | FAT1 | -
docosanoyl-CoA transport, lipid particle-cytoplasm | docosanoyl-CoA [lipid particle] ⇌ docosanoyl-CoA [cytoplasm] | several | - | - | -
docosanoyl-CoA transport, cell envelope-cytoplasm | docosanoyl-CoA [cell envelope] ⇌ docosanoyl-CoA [cytoplasm] | several | - | - | -
2-enoyl-CoA hydratase (3-hydroxydecanoyl-CoA) | H2O + trans-dec-2-enoyl-CoA → (R)-3-hydroxydecanoyl-CoA | peroxisome | - | FOX2 | -
3-hydroxyacyl-CoA dehydrogenase (3-oxodecanoyl-CoA) | (R)-3-hydroxydecanoyl-CoA + NAD → 3-oxodecanoyl-CoA + H+ + NADH | peroxisome | - | FOX2 | -
2-enoyl-CoA hydratase (3-hydroxydodecanoyl-CoA) | H2O + trans-dodec-2-enoyl-CoA → (R)-3-hydroxylauroyl-CoA | peroxisome | - | FOX2 | -
3-hydroxyacyl-CoA dehydrogenase (3-oxododecanoyl-CoA) | (R)-3-hydroxylauroyl-CoA + NAD → 3-oxolauroyl-CoA + H+ + NADH | peroxisome | - | FOX2 | -
2-enoyl-CoA hydratase (3-hydroxytetradecanoyl-CoA) | H2O + trans-tetradec-2-enoyl-CoA → (S)-3-hydroxytetradecanoyl-CoA | peroxisome | - | FOX2 | -
3-hydroxyacyl-CoA dehydrogenase (3-oxotetradecanoyl-CoA) | (S)-3-hydroxytetradecanoyl-CoA + NAD → 3-oxotetradecanoyl-CoA + H+ + NADH | peroxisome | - | FOX2 | -
2-enoyl-CoA hydratase (3-hydroxyhexadecanoyl-CoA) | H2O + hexadec-2-enoyl-CoA → (S)-3-hydroxypalmitoyl-CoA | peroxisome | - | FOX2 | -
3-hydroxyacyl-CoA dehydrogenase (3-oxohexadecanoyl-CoA) | (S)-3-hydroxypalmitoyl-CoA + NAD → 3-oxopalmitoyl-CoA + H+ + NADH | peroxisome | - | FOX2 | -
2-enoyl-CoA hydratase (3-hydroxyoctadecanoyl-CoA) | H2O + trans-octadec-2-enoyl-CoA → 3-hydroxyoctadecanoyl-CoA | peroxisome | - | FOX2 | -
3-hydroxyacyl-CoA dehydrogenase (3-oxooctadecanoyl-CoA) | 3-hydroxyoctadecanoyl-CoA + NAD → 3-oxooctadecanoyl-CoA + H+ + NADH | peroxisome | - | FOX2 | -
2-enoyl-CoA hydratase (3-hydroxyhexacosanoyl-CoA) | H2O + trans-hexacos-2-enoyl-CoA → (S)-3-hydroxyhexacosanoyl-CoA | peroxisome | - | FOX2 | -
3-hydroxyacyl-CoA dehydrogenase (3-oxohexacosanoyl-CoA) | (S)-3-hydroxyhexacosanoyl-CoA + NAD → 3-oxohexacosanoyl-CoA + H+ + NADH | peroxisome | - | FOX2 | -
2-enoyl-CoA hydratase (3-hydroxybutanoyl-CoA) | H2O + but-2-enoyl-CoA → 4 H+ + (R)-3-hydroxybutanoyl-CoA | peroxisome | - | FOX2 | -
3-hydroxyacyl-CoA dehydrogenase (3-oxobutanoyl-CoA) | NAD + (R)-3-hydroxybutanoyl-CoA → H+ + NADH + acetoacetyl-CoA | peroxisome | - | FOX2 | -
2-enoyl-CoA hydratase (3-hydroxyhexanoyl-CoA) | H2O + trans-hex-2-enoyl-CoA → (R)-3-hydroxyhexanoyl-CoA | peroxisome | - | FOX2 | -
3-hydroxyacyl-CoA dehydrogenase (3-oxohexanoyl-CoA) | NAD + (R)-3-hydroxyhexanoyl-CoA → H+ + NADH + 3-oxohexanoyl-CoA | peroxisome | - | FOX2 | -
2-enoyl-CoA hydratase (3-hydroxyoctanoyl-CoA) | 4 H+ + H2O + trans-oct-2-enoyl-CoA → (R)-3-hydroxyoctanoyl-CoA | peroxisome | - | FOX2 | -
3-hydroxyacyl-CoA dehydrogenase (3-oxooctanoyl-CoA) | NAD + (R)-3-hydroxyoctanoyl-CoA → H+ + NADH + 3-oxooctanoyl-CoA | peroxisome | - | FOX2 | -
2-enoyl-CoA hydratase (3-hydroxyicosanoyl-CoA) | H2O + trans-icos-2-enoyl-CoA → (R)-3-hydroxyicosanoyl-CoA | peroxisome | - | FOX2 | -
3-hydroxyacyl-CoA dehydrogenase (3-oxoicosanoyl-CoA) | NAD + (R)-3-hydroxyicosanoyl-CoA → H+ + NADH + 3-oxoicosanoyl-CoA | peroxisome | - | FOX2 | -
2-enoyl-CoA hydratase (3-hydroxydocosanoyl-CoA) | H2O + trans-docos-2-enoyl-CoA → (R)-3-hydroxydocosanoyl-CoA | peroxisome | - | FOX2 | -
3-hydroxyacyl-CoA dehydrogenase (3-oxodocosanoyl-CoA) | NAD + (R)-3-hydroxydocosanoyl-CoA → H+ + NADH + 3-oxodocosanoyl-CoA | peroxisome | - | FOX2 | -
2-enoyl-CoA hydratase (3-hydroxytetracosanoyl-CoA) | H2O + trans-tetracos-2-enoyl-CoA → (R)-3-hydroxytetracosanoyl-CoA | peroxisome | - | FOX2 | -
3-hydroxyacyl-CoA dehydrogenase (3-oxotetracosanoyl-CoA) | NAD + (R)-3-hydroxytetracosanoyl-CoA → H+ + NADH + 3-oxotetracosanoyl-CoA | peroxisome | - | FOX2 | -
2-enoyl-CoA hydratase (3-hydroxy-cis-hexadec-9-enoyl-CoA) | H2O + trans-2,cis-9-hexadecadienoyl-CoA → (R)-3-hydroxy-cis-hexadec-9-enoyl-CoA | peroxisome | - | FOX2 | -
3-hydroxyacyl-CoA dehydrogenase (3-oxo-cis-hexadec-9-enoyl-CoA) | NAD + (R)-3-hydroxy-cis-hexadec-9-enoyl-CoA → H+ + NADH + 3-oxo-cis-hexadec-9-enoyl-CoA | peroxisome | - | FOX2 | -
2-enoyl-CoA hydratase (3-hydroxy-cis-tetradec-7-enoyl-CoA) | H2O + trans-2,cis-7-tetradecadienoyl-CoA → (R)-3-hydroxy-cis-tetradec-7-enoyl-CoA | peroxisome | - | FOX2 | -
3-hydroxyacyl-CoA dehydrogenase (3-oxo-cis-tetradec-7-enoyl-CoA) | NAD + (R)-3-hydroxy-cis-tetradec-7-enoyl-CoA → H+ + NADH + 3-oxo-cis-tetradec-7-enoyl-CoA | peroxisome | - | FOX2 | -
2-enoyl-CoA hydratase (3-hydroxy-cis-dodec-5-enoyl-CoA) | H2O + trans-2,cis-5-dodecadienoyl-CoA → (R)-3-hydroxy-cis-dodec-5-enoyl-CoA | peroxisome | - | FOX2 | -
3-hydroxyacyl-CoA dehydrogenase (3-oxo-cis-dodec-5-enoyl-CoA) | NAD + (R)-3-hydroxy-cis-dodec-5-enoyl-CoA → H+ + NADH + 3-oxo-cis-dodec-5-enoyl-CoA | peroxisome | - | FOX2 | -
2-enoyl-CoA hydratase (3-hydroxy-cis-octadec-9-enoyl-CoA) | 4 H+ + H2O + trans-2,cis-9-octadecadienoyl-CoA → (R)-3-hydroxy-cis-octadec-9-enoyl-CoA | peroxisome | - | FOX2 | -
3-hydroxyacyl-CoA dehydrogenase (3-oxo-cis-octadec-9-enoyl-CoA) | NAD + (R)-3-hydroxy-cis-octadec-9-enoyl-CoA → H+ + NADH + 3-oxo-cis-octadec-9-enoyl-CoA | peroxisome | - | FOX2 | -
2-enoyl-CoA hydratase (3-hydroxy-cis-hexadec-7-enoyl-CoA) | H2O + trans-2,cis-7-hexadecadienoyl-CoA → (R)-3-hydroxy-cis-hexadec-7-enoyl-CoA | peroxisome | - | FOX2 | -
3-hydroxyacyl-CoA dehydrogenase (3-oxo-cis-hexadec-7-enoyl-CoA) | NAD + (R)-3-hydroxy-cis-hexadec-7-enoyl-CoA → H+ + NADH + 3-oxo-cis-hexadec-7-enoyl-CoA | peroxisome | - | FOX2 | -
2-enoyl-CoA hydratase (3-hydroxy-cis-tetradec-5-enoyl-CoA) | H2O + trans-2,cis-5-tetradecadienoyl-CoA → (R)-3-hydroxy-cis-tetradec-5-enoyl-CoA | peroxisome | - | FOX2 | -
3-hydroxyacyl-CoA dehydrogenase (3-oxo-cis-tetradec-5-enoyl-CoA) | NAD + (R)-3-hydroxy-cis-tetradec-5-enoyl-CoA → H+ + NADH + 3-oxo-cis-tetradec-5-enoyl-CoA | peroxisome | - | FOX2 | -
delta(3,5)-delta(2,4)-dienoyl-CoA isomerase (trans-3,cis-5-dodecadienoyl-CoA) | trans-3,cis-5-dodecadienoyl-CoA → trans-2,trans-4-dodecadienoyl-CoA | peroxisome | - | DCI1 | -
delta(3,5)-delta(2,4)-dienoyl-CoA isomerase (trans-3,cis-5-tetradecadienoyl-CoA) | trans-3,cis-5-tetradecadienoyl-CoA → trans-2,trans-4-tetradecadienoyl-CoA | peroxisome | - | DCI1 | -
PI 3,5-P2 phosphatase (1-16:0, 2-16:1), vacuolar membrane | H2O + 1-phosphatidyl-1D-myo-inositol 3,5-bisphosphate (1-16:0, 2-16:1) → phosphate + 2 H+ + 1-phosphatidyl-1D-myo-inositol 3-phosphate (1-16:0, 2-16:1) | vacuolar membrane | - | VAC14 and FIG4 | -
1-phosphatidyl-1D-myo-inositol 3-phosphate (1-16:0, 2-16:1) transport, vacuolar membrane-ER membrane | 1-phosphatidyl-1D-myo-inositol 3-phosphate (1-16:0, 2-16:1) [vacuolar membrane] ⇌ 1-phosphatidyl-1D-myo-inositol 3-phosphate (1-16:0, 2-16:1) [endoplasmic reticulum membrane] | several | - | - | -
1-phosphatidyl-1D-myo-inositol 3-phosphate (1-16:0, 2-16:1) transport, vacuolar membrane-Golgi membrane | 1-phosphatidyl-1D-myo-inositol 3-phosphate (1-16:0, 2-16:1) [vacuolar membrane] ⇌ 1-phosphatidyl-1D-myo-inositol 3-phosphate (1-16:0, 2-16:1) [Golgi membrane] | several | - | - | -
PI 3,5-P2 phosphatase (1-16:1, 2-16:1), vacuolar membrane | H2O + 1-phosphatidyl-1D-myo-inositol 3,5-bisphosphate (1-16:1, 2-16:1) → phosphate + 2 H+ + 1-phosphatidyl-1D-myo-inositol 3-phosphate (1-16:1, 2-16:1) | vacuolar membrane | - | VAC14 and FIG4 | -
1-phosphatidyl-1D-myo-inositol 3-phosphate (1-16:1, 2-16:1) transport, vacuolar membrane-ER membrane | 1-phosphatidyl-1D-myo-inositol 3-phosphate (1-16:1, 2-16:1) [vacuolar membrane] ⇌ 1-phosphatidyl-1D-myo-inositol 3-phosphate (1-16:1, 2-16:1) [endoplasmic reticulum membrane] | several | - | - | -
1-phosphatidyl-1D-myo-inositol 3-phosphate (1-16:1, 2-16:1) transport, vacuolar membrane-Golgi membrane | 1-phosphatidyl-1D-myo-inositol 3-phosphate (1-16:1, 2-16:1) [vacuolar membrane] ⇌ 1-phosphatidyl-1D-myo-inositol 3-phosphate (1-16:1, 2-16:1) [Golgi membrane] | several | - | - | -
PI 3,5-P2 phosphatase (1-18:0, 2-16:1), vacuolar membrane | H2O + 1-phosphatidyl-1D-myo-inositol 3,5-bisphosphate (1-18:0, 2-16:1) → phosphate + 2 H+ + 1-phosphatidyl-1D-myo-inositol 3-phosphate (1-18:0, 2-16:1) | vacuolar membrane | - | VAC14 and FIG4 | -
1-phosphatidyl-1D-myo-inositol 3-phosphate (1-18:0, 2-16:1) transport, vacuolar membrane-ER membrane | 1-phosphatidyl-1D-myo-inositol 3-phosphate (1-18:0, 2-16:1) [vacuolar membrane] ⇌ 1-phosphatidyl-1D-myo-inositol 3-phosphate (1-18:0, 2-16:1) [endoplasmic reticulum membrane] | several | - | - | -
1-phosphatidyl-1D-myo-inositol 3-phosphate (1-18:0, 2-16:1) transport, vacuolar membrane-Golgi membrane | 1-phosphatidyl-1D-myo-inositol 3-phosphate (1-18:0, 2-16:1) [vacuolar membrane] ⇌ 1-phosphatidyl-1D-myo-inositol 3-phosphate (1-18:0, 2-16:1) [Golgi membrane] | several | - | - | -
PI 3,5-P2 phosphatase (1-18:1, 2-16:1), vacuolar membrane | H2O + 1-phosphatidyl-1D-myo-inositol 3,5-bisphosphate (1-18:1, 2-16:1) → phosphate + 2 H+ + 1-phosphatidyl-1D-myo-inositol 3-phosphate (1-18:1, 2-16:1) | vacuolar membrane | - | VAC14 and FIG4 | -
1-phosphatidyl-1D-myo-inositol 3-phosphate (1-18:1, 2-16:1) transport, vacuolar membrane-ER membrane | 1-phosphatidyl-1D-myo-inositol 3-phosphate (1-18:1, 2-16:1) [vacuolar membrane] ⇌ 1-phosphatidyl-1D-myo-inositol 3-phosphate (1-18:1, 2-16:1) [endoplasmic reticulum membrane] | several | - | - | -
1-phosphatidyl-1D-myo-inositol 3-phosphate (1-18:1, 2-16:1) transport, vacuolar membrane-Golgi membrane | 1-phosphatidyl-1D-myo-inositol 3-phosphate (1-18:1, 2-16:1) [vacuolar membrane] ⇌ 1-phosphatidyl-1D-myo-inositol 3-phosphate (1-18:1, 2-16:1) [Golgi membrane] | several | - | - | -
PI 3,5-P2 phosphatase (1-16:0, 2-18:1), vacuolar membrane | H2O + 1-phosphatidyl-1D-myo-inositol 3,5-bisphosphate (1-16:0, 2-18:1) → phosphate + 2 H+ + 1-phosphatidyl-1D-myo-inositol 3-phosphate (1-16:0, 2-18:1) | vacuolar membrane | - | VAC14 and FIG4 | -
1-phosphatidyl-1D-myo-inositol 3-phosphate (1-16:0, 2-18:1) transport, vacuolar membrane-ER membrane | 1-phosphatidyl-1D-myo-inositol 3-phosphate (1-16:0, 2-18:1) [vacuolar membrane] ⇌ 1-phosphatidyl-1D-myo-inositol 3-phosphate (1-16:0, 2-18:1) [endoplasmic reticulum membrane] | several | - | - | -
1-phosphatidyl-1D-myo-inositol 3-phosphate (1-16:0, 2-18:1) transport, vacuolar membrane-Golgi membrane | 1-phosphatidyl-1D-myo-inositol 3-phosphate (1-16:0, 2-18:1) [vacuolar membrane] ⇌ 1-phosphatidyl-1D-myo-inositol 3-phosphate (1-16:0, 2-18:1) [Golgi membrane] | several | - | - | -
PI 3,5-P2 phosphatase (1-16:1, 2-18:1), vacuolar membrane | H2O + 1-phosphatidyl-1D-myo-inositol 3,5-bisphosphate (1-16:1, 2-18:1) → phosphate + 2 H+ + 1-phosphatidyl-1D-myo-inositol 3-phosphate (1-16:1, 2-18:1) | vacuolar membrane | - | VAC14 and FIG4 | -
1-phosphatidyl-1D-myo-inositol 3-phosphate (1-16:1, 2-18:1) transport, vacuolar membrane-ER membrane | 1-phosphatidyl-1D-myo-inositol 3-phosphate (1-16:1, 2-18:1) [vacuolar membrane] ⇌ 1-phosphatidyl-1D-myo-inositol 3-phosphate (1-16:1, 2-18:1) [endoplasmic reticulum membrane] | several | - | - | -
1-phosphatidyl-1D-myo-inositol 3-phosphate (1-16:1, 2-18:1) transport, vacuolar membrane-Golgi membrane | 1-phosphatidyl-1D-myo-inositol 3-phosphate (1-16:1, 2-18:1) [vacuolar membrane] ⇌ 1-phosphatidyl-1D-myo-inositol 3-phosphate (1-16:1, 2-18:1) [Golgi membrane] | several | - | - | -
PI 3,5-P2 phosphatase (1-18:0, 2-18:1), vacuolar membrane | H2O + 1-phosphatidyl-1D-myo-inositol 3,5-bisphosphate (1-18:0, 2-18:1) → phosphate + 2 H+ + 1-phosphatidyl-1D-myo-inositol 3-phosphate (1-18:0, 2-18:1) | vacuolar membrane | - | VAC14 and FIG4 | -
1-phosphatidyl-1D-myo-inositol 3-phosphate (1-18:0, 2-18:1) transport, vacuolar membrane-ER membrane | 1-phosphatidyl-1D-myo-inositol 3-phosphate (1-18:0, 2-18:1) [vacuolar membrane] ⇌ 1-phosphatidyl-1D-myo-inositol 3-phosphate (1-18:0, 2-18:1) [endoplasmic reticulum membrane] | several | - | - | -
1-phosphatidyl-1D-myo-inositol 3-phosphate (1-18:0, 2-18:1) transport, vacuolar membrane-Golgi membrane | 1-phosphatidyl-1D-myo-inositol 3-phosphate (1-18:0, 2-18:1) [vacuolar membrane] ⇌ 1-phosphatidyl-1D-myo-inositol 3-phosphate (1-18:0, 2-18:1) [Golgi membrane] | several | - | - | -
PI 3,5-P2 phosphatase (1-18:1, 2-18:1), vacuolar membrane | H2O + 1-phosphatidyl-1D-myo-inositol 3,5-bisphosphate (1-18:1, 2-18:1) → phosphate + 2 H+ + 1-phosphatidyl-1D-myo-inositol 3-phosphate (1-18:1, 2-18:1) | vacuolar membrane | - | VAC14 and FIG4 | -
1-phosphatidyl-1D-myo-inositol 3-phosphate (1-18:1, 2-18:1) transport, vacuolar membrane-ER membrane | 1-phosphatidyl-1D-myo-inositol 3-phosphate (1-18:1, 2-18:1) [vacuolar membrane] ⇌ 1-phosphatidyl-1D-myo-inositol 3-phosphate (1-18:1, 2-18:1) [endoplasmic reticulum membrane] | several | - | - | -
1-phosphatidyl-1D-myo-inositol 3-phosphate (1-18:1, 2-18:1) transport, vacuolar membrane-Golgi membrane | 1-phosphatidyl-1D-myo-inositol 3-phosphate (1-18:1, 2-18:1) [vacuolar membrane] ⇌ 1-phosphatidyl-1D-myo-inositol 3-phosphate (1-18:1, 2-18:1) [Golgi membrane] | several | - | - | -
lysoPA phosphatase (16:0), cytoplasm | H2O + 1-acyl-sn-glycerol 3-phosphate (16:0) → 2 H+ + phosphate + 1-monoglyceride (16:0) | cytoplasm | - | PHM8 | -
lysoPA phosphatase (16:1), cytoplasm | H2O + 1-acyl-sn-glycerol 3-phosphate (16:1) → 2 H+ + phosphate + 1-monoglyceride (16:1) | cytoplasm | - | PHM8 | -
lysoPA phosphatase (18:0), cytoplasm | H2O + 1-acyl-sn-glycerol 3-phosphate (18:0) → 2 H+ + phosphate + 1-monoglyceride (18:0) | cytoplasm | - | PHM8 | -
lysoPA phosphatase (18:1), cytoplasm | H2O + 1-acyl-sn-glycerol 3-phosphate (18:1) → 2 H+ + phosphate + 1-monoglyceride (18:1) | cytoplasm | - | PHM8 | -
lysoPA phosphatase (16:0), Golgi membrane | H2O + 1-acyl-sn-glycerol 3-phosphate (16:0) → phosphate + 2 H+ + 1-monoglyceride (16:0) | Golgi membrane | - | LPP1 | -
lysoPA phosphatase (16:1), Golgi membrane | H2O + 1-acyl-sn-glycerol 3-phosphate (16:1) → phosphate + 2 H+ + 1-monoglyceride (16:1) | Golgi membrane | - | LPP1 | -
lysoPA phosphatase (18:0), Golgi membrane | H2O + 1-acyl-sn-glycerol 3-phosphate (18:0) → phosphate + 2 H+ + 1-monoglyceride (18:0) | Golgi membrane | - | LPP1 | -
lysoPA phosphatase (18:1), Golgi membrane | H2O + 1-acyl-sn-glycerol 3-phosphate (18:1) → phosphate + 2 H+ + 1-monoglyceride (18:1) | Golgi membrane | - | LPP1 | -
raffinose invertase | H2O + raffinose → D-fructose + melibiose | extracellular | - | - | -
alpha-glucosidase | H2O + turanose ⇌ D-fructose + D-glucose | extracellular | - | - | -
taurcholate via ABC system | ATP [cytoplasm] + H2O [cytoplasm] + taurocholic acid [cytoplasm] → ADP [cytoplasm] + H+ [cytoplasm] + phosphate [cytoplasm] + taurocholic acid [vacuole] | several | - | YBT1 | -
(R)-mevalonate transport | (R)-mevalonate [extracellular] ⇌ (R)-mevalonate [cytoplasm] | several | - | - | -
(R,R)-butanediol transport | (R,R)-2,3-butanediol [cytoplasm] ⇌ (R,R)-2,3-butanediol [extracellular] | several | - | - | -
4-aminobutyrate transport | gamma-aminobutyrate [extracellular] + H+ [extracellular] → gamma-aminobutyrate [cytoplasm] + H+ [cytoplasm] | several | - | UGA4 or PUT4 | -
5-aminolevulinate transport | 5-aminolevulinate [extracellular] + H+ [extracellular] → 5-aminolevulinate [cytoplasm] + H+ [cytoplasm] | several | - | UGA4 | -
5-aminolevulinate transport | 5-aminolevulinate [cytoplasm] ⇌ 5-aminolevulinate [mitochondrion] | several | - | - | -
5-formyltetrahydrofolic acid transport | 5-formyltetrahydrofolic acid [extracellular] ⇌ 5-formyltetrahydrofolic acid [cytoplasm] | several | - | - | -
5-formyltetrahydrofolate:10-formyltetrahydrofolate isomerase | 5-formyltetrahydrofolic acid + ATP + H2O → 10-formyl-THF + ADP + H+ + phosphate | cytoplasm | - | FAU1 | -
L-tyrosine N-formyltransferase | 10-formyl-THF + L-tyrosine → H+ + N-formyl-L-tyrosine + THF | cytoplasm | - | DIT1 | -
adenine transport | adenine [extracellular] + H+ [extracellular] → adenine [cytoplasm] + H+ [cytoplasm] | several | - | FCY2 or FCY21 or FCY22 or TPN1 | -
adenine transport | adenine [cytoplasm] ⇌ adenine [mitochondrion] | several | - | - | -
adenosine transport | adenosine [extracellular] + H+ [extracellular] → adenosine [cytoplasm] + H+ [cytoplasm] | several | - | FUN26 | -
ADP/ATP transporter | ADP [cytoplasm] + ATP [mitochondrion] ⇌ ADP [mitochondrion] + ATP [cytoplasm] | several | - | PET9 or AAC3 or AAC1 | -
ADP/ATP transporter | ADP [peroxisome] + ATP [cytoplasm] + H+ [peroxisome] → ADP [cytoplasm] + ATP [peroxisome] + H+ [cytoplasm] | several | - | ANT1 | -
allantoate uniport | allantoate [extracellular] → allantoate [cytoplasm] | several | - | DAL5 | -
allantoin uniport | allantoin [extracellular] → allantoin [cytoplasm] | several | - | DAL4 | -
ammonia transport | ammonium [extracellular] ⇌ ammonium [cytoplasm] | several | - | ATO3 or MEP1 or MEP2 or MEP3 | -
AMP/ATP transporter | AMP [peroxisome] + ATP [cytoplasm] + H+ [peroxisome] → AMP [cytoplasm] + ATP [peroxisome] + H+ [cytoplasm] | several | - | ANT1 | -
biotin uptake | biotin [extracellular] + H+ [extracellular] → biotin [cytoplasm] + H+ [cytoplasm] | several | - | VHT1 | -
coenzyme A transport | CoA [cytoplasm] → CoA [mitochondrion] | several | - | LEU5 | -
CTP transport | CMP [mitochondrion] + CTP [cytoplasm] + H+ [cytoplasm] → CMP [cytoplasm] + CTP [mitochondrion] + H+ [mitochondrion] | several | - | RIM2 | -
CTP transport, mitochondrion-mitochondrial membrane | CTP [mitochondrion] ⇌ CTP [mitochondrial membrane] | several | - | RIM2 | -
CTP:phosphatidate cytidyltransferase | CTP + H+ + phosphatidate ⇌ diphosphate + CDP-diacylglycerol | mitochondrion | - | TAM41 | -
CTP/CMP antiport | CMP [mitochondrion] + CTP [cytoplasm] + 2 H+ [cytoplasm] → CMP [cytoplasm] + CTP [mitochondrion] + 2 H+ [mitochondrion] | several | - | RIM2 | -
cytidine transport | cytidine [extracellular] + H+ [extracellular] → cytidine [cytoplasm] + H+ [cytoplasm] | several | - | FUN26 | -
cytosine transport | cytosine [extracellular] + H+ [extracellular] → cytosine [cytoplasm] + H+ [cytoplasm] | several | - | FCY2 or FCY21 or FCY22 or TPN1 | -
D-lactate transport | (R)-lactate [extracellular] + H+ [extracellular] ⇌ (R)-lactate [cytoplasm] + H+ [cytoplasm] | several | - | JEN1 | -
D-lactate transport | (R)-lactate [cytoplasm] + H+ [cytoplasm] → (R)-lactate [mitochondrion] + H+ [mitochondrion] | several | - | - | -
(R)-lactate hydro-lyase | (R)-lactate + H+ ⇌ H2O + methylglyoxal | cytoplasm | - | HSP31 or SNO4 or HSP33 or HSP32 | -
episterol transport | episterol [extracellular] ⇌ episterol [cytoplasm] | several | - | PDR11 or AUS1 | -
episterol transport, cytoplasm-ER membrane | episterol [cytoplasm] ⇌ episterol [endoplasmic reticulum membrane] | several | - | - | -
episterol transport, ER membrane-lipid particle | episterol [endoplasmic reticulum membrane] ⇌ episterol [lipid particle] | several | - | - | -
ergosterol transport | ergosterol [extracellular] ⇌ ergosterol [cytoplasm] | several | - | PDR11 or AUS1 | -
UDP-glucose:ergosterol glucosyltransferase | ergosterol + UDP-D-glucose → ergosterol 3-beta-D-glucoside + H+ + UDP | cytoplasm | - | ATG26 | -
ergosterol transport | ergosterol [cell envelope] ⇌ ergosterol [cytoplasm] | several | - | PDR11 or AUS1 | -
ergosterol transport | ergosterol [endoplasmic reticulum] ⇌ ergosterol [cytoplasm] | several | - | - | -
ergosterol transport | ergosterol [cytoplasm] ⇌ ergosterol [lipid particle] | several | - | - | -
ergosterol transport, cytoplasm-ER membrane | ergosterol [cytoplasm] ⇌ ergosterol [endoplasmic reticulum membrane] | several | - | - | -
ergosterol transport, ER-ER membrane | ergosterol [endoplasmic reticulum] ⇌ ergosterol [endoplasmic reticulum membrane] | several | - | - | -
lipid backbone pseudoreaction | 0.0069103 1-phosphatidyl-1D-myo-inositol backbone + 0.0265829 ergosterol + 0.0068058 ergosterol ester backbone + 0.0014801 fatty acid backbone + 0.0059508 phosphatidyl-L-serine backbone + 0.025783 phosphatidylcholine backbone + 0.0069293 phosphatidylethanolamine backbone + 0.0068571 triglyceride backbone → lipid backbone | cytoplasm | - | - | -
ethanolamine transport | ethanolamine [extracellular] ⇌ ethanolamine [cytoplasm] | several | - | HNM1 | -
fadH2 transport | FADH2 [mitochondrion] → FADH2 [cytoplasm] | several | - | FLX1 | -
fecosterol transport | fecosterol [extracellular] ⇌ fecosterol [cytoplasm] | several | - | PDR11 or AUS1 | -
fecosterol transport | fecosterol [cell envelope] ⇌ fecosterol [cytoplasm] | several | - | PDR11 or AUS1 | -
fecosterol transport, cytoplasm-ER membrane | fecosterol [cytoplasm] ⇌ fecosterol [endoplasmic reticulum membrane] | several | - | - | -
fecosterol transport, ER membrane-lipid particle | fecosterol [endoplasmic reticulum membrane] ⇌ fecosterol [lipid particle] | several | - | - | -
folic acid transport | folate [extracellular] ⇌ folate [cytoplasm] | several | - | - | -
glutathione transport | glutathione [extracellular] → glutathione [cytoplasm] | several | - | OPT1 | -
reduced glutathione via ABC system | ATP [cytoplasm] + glutathione [cytoplasm] + H2O [cytoplasm] → ADP [cytoplasm] + glutathione [vacuole] + H+ [cytoplasm] + phosphate [cytoplasm] | several | - | YCF1 | -
glutathione transport | glutathione [cytoplasm] ⇌ glutathione [vacuole] | several | - | YCF1 or BPT1 | -
(5-glutamyl)-peptide:amino-acid 5-glutamyltransferase | glutathione + H2O → L-cysteinylglycine + L-glutamate | cytoplasm | - | DUG2 and DUG3 | -
Glutathione-specific gamma-glutamylcyclotransferase (Gamma-GCG) (EC 4.3.2.-) | glutathione → L-cysteinylglycine + 5-oxo-L-proline | cytoplasm | - | GCG1 | -
5-oxo-L-proline amidohydrolase (ATP-hydrolysing) | ATP + 2 H2O + 5-oxo-L-proline → ADP + H+ + L-glutamate + phosphate | cytoplasm | - | OXP1 | -
Glutathione S-transferase 1 (EC 2.5.1.18) (GST-I) | glutathione + RX ⇌ HX + R-S-glutathione | cytoplasm | - | GTO3 or ECM4 | -
glutathione:dehydroascorbate oxidoreductase | 2 glutathione + dehydroascorbate ⇌ glutathione disulfide + ascorbate | cytoplasm | - | ECM4 | -
glutathione transport | glutathione [cytoplasm] ⇌ glutathione [endoplasmic reticulum] | several | - | - | -
Glutathione S-transferase 1 (EC 2.5.1.18) (GST-I) | RX + glutathione ⇌ HX + R-S-glutathione | endoplasmic reticulum | - | GTT1 | -
glycero-3-phospho-1-inositol transport | 1-(sn-glycero-3-phospho)-1D-myo-inositol [extracellular] ⇌ 1-(sn-glycero-3-phospho)-1D-myo-inositol [cytoplasm] | several | - | GIT1 | -
1-(sn-glycero-3-phospho)-1D-myo-inositol transport, cell envelope-cytoplasm | 1-(sn-glycero-3-phospho)-1D-myo-inositol [cell envelope] ⇌ 1-(sn-glycero-3-phospho)-1D-myo-inositol [cytoplasm] | several | - | GIT1 | -
glycero-3-phosphocholine transport | sn-glycero-3-phosphocholine [extracellular] ⇌ sn-glycero-3-phosphocholine [cytoplasm] | several | - | GIT1 | -
sn-glycero-3-phosphocholine transport, ER membrane-cytoplasm | sn-glycero-3-phosphocholine [endoplasmic reticulum membrane] ⇌ sn-glycero-3-phosphocholine [cytoplasm] | several | - | - | -
sn-glycero-3-phosphocholine transport, cell envelope-cytoplasm | sn-glycero-3-phosphocholine [cell envelope] ⇌ sn-glycero-3-phosphocholine [cytoplasm] | several | - | GIT1 | -
glycogen vacuolar 'transport' via autophagy | glycogen [cytoplasm] → glycogen [vacuole] | several | - | - | -
GTP/GDP translocase | GDP [mitochondrion] + GTP [cytoplasm] + H+ [cytoplasm] → GDP [cytoplasm] + GTP [mitochondrion] + H+ [mitochondrion] | several | - | GGC1 | -
guanine transport | guanine [extracellular] + H+ [extracellular] ⇌ guanine [cytoplasm] + H+ [cytoplasm] | several | - | FCY2 or FCY21 or FCY22 or TPN1 | -
guanine transport | guanine [cytoplasm] ⇌ guanine [mitochondrion] | several | - | - | -
inositol transport | H+ [extracellular] + myo-inositol [extracellular] → H+ [cytoplasm] + myo-inositol [cytoplasm] | several | - | ITR1 or ITR2 | -
myo-inositol transport, cytoplasm-ER membrane | myo-inositol [cytoplasm] ⇌ myo-inositol [endoplasmic reticulum membrane] | several | - | - | -
iron (II) transport | iron(2+) [extracellular] → iron(2+) [cytoplasm] | several | - | FET4 or FET3 | -
isopentenyl diphosphate transport | isopentenyl diphosphate [cytoplasm] ⇌ isopentenyl diphosphate [mitochondrion] | several | - | - | -
L-arganine transport | H+ [extracellular] + L-arginine [extracellular] ⇌ H+ [cytoplasm] + L-arginine [cytoplasm] | several | - | CAN1 or GAP1 or ALP1 | -
L-arganine transport | H+ [vacuole] + L-arginine [cytoplasm] → H+ [cytoplasm] + L-arginine [vacuole] | several | - | YPQ1 or VBA2 | -
Probable vacuolar amino acid transporter YPQ3 (PQ-loop repeat-containing protein 3) (Protein RTC2) (Restriction of telomere capping protein 2) | L-arginine [vacuole] ⇌ L-arginine [cytoplasm] | several | - | RTC2 or YPQ2 | -
arginine transport | H+ [cytoplasm] + L-arginine [cytoplasm] → H+ [mitochondrion] + L-arginine [mitochondrion] | several | - | RTC2 | -
ATP:L-arginine Nomega-phosphotransferase | ADP + H+ + N(omega)-phospho-L-arginine ⇌ ATP + L-arginine | cytoplasm | - | - | -
L-asparagine transport | H+ [extracellular] + L-asparagine [extracellular] ⇌ H+ [cytoplasm] + L-asparagine [cytoplasm] | several | - | AGP1 or GNP1 or GAP1 or DIP5 | -
L-asparagine transport | H+ [vacuole] + L-asparagine [cytoplasm] → H+ [cytoplasm] + L-asparagine [vacuole] | several | - | AVT1 | -
asparagine transport | L-asparagine [cytoplasm] → L-asparagine [mitochondrion] | several | - | GNP1 | -
L-carnitine transport | (R)-carnitine [extracellular] ⇌ (R)-carnitine [cytoplasm] | several | - | AGP2 | -
carnitine transport | (R)-carnitine [cytoplasm] → (R)-carnitine [peroxisome] | several | - | - | -
carnitine-acetylcarnitine carrier | (R)-carnitine [cytoplasm] + O-acetylcarnitine [peroxisome] → (R)-carnitine [peroxisome] + O-acetylcarnitine [cytoplasm] | several | - | - | -
carnithine-acetylcarnithine carrier | (R)-carnitine [mitochondrion] + O-acetylcarnitine [cytoplasm] → (R)-carnitine [cytoplasm] + O-acetylcarnitine [mitochondrion] | several | - | CRC1 | -
O-acetylcarnintine transport into mitochondria | O-acetylcarnitine [cytoplasm] → O-acetylcarnitine [mitochondrion] | several | - | CRC1 | -
L-cystine transport | H+ [vacuole] + L-cystine [vacuole] → H+ [cytoplasm] + L-cystine [cytoplasm] | several | - | ERS1 | -
L-glutamine transport | H+ [extracellular] + L-glutamine [extracellular] ⇌ H+ [cytoplasm] + L-glutamine [cytoplasm] | several | - | AGP1 or GNP1 or GAP1 or DIP5 | -
glutaminase | H2O + L-glutamine → ammonium + L-glutamate | cytoplasm | - | SNO3 or SNO2 | -
L-glutamine transport | H+ [vacuole] + L-glutamine [cytoplasm] → H+ [cytoplasm] + L-glutamine [vacuole] | several | - | AVT1 | -
L-glutamine transport | L-glutamine [cytoplasm] ⇌ L-glutamine [nucleus] | several | - | - | -
L-glutamine transport | L-glutamine [cytoplasm] ⇌ L-glutamine [mitochondrion] | several | - | - | -
Glutamyl-tRNA(Gln) amidotransferase subunit B, mitochondrial (Glu-AdT subunit B) (EC 6.3.5.-) (Cytochrome c oxidase assembly factor PET112) | ATP + H2O + L-glutamyl-tRNA(Gln) + L-glutamine → ADP + H+ + L-glutamate + phosphate + Gln-tRNA(Gln) | mitochondrion | - | PET112 | -
L-histidine transport | H+ [extracellular] + L-histidine [extracellular] ⇌ H+ [cytoplasm] + L-histidine [cytoplasm] | several | - | TAT1 or HIP1 or GAP1 | -
hnRNP arginine N-methyltransferase | L-histidine + S-adenosyl-L-methionine → H+ + N(pros)-methyl-L-histidine + S-adenosyl-L-homocysteine | cytoplasm | - | HMT1 | -
L-histidine transport, vacuolar | H+ [vacuole] + L-histidine [cytoplasm] → H+ [cytoplasm] + L-histidine [vacuole] | several | - | YPQ1 or VBA2 or VBA3 or VBA1 | -
Probable vacuolar amino acid transporter YPQ3 (PQ-loop repeat-containing protein 3) (Protein RTC2) (Restriction of telomere capping protein 2) | L-histidine [vacuole] ⇌ L-histidine [cytoplasm] | several | - | RTC2 or YPQ2 | -
L-histidine transport, mitochondrial | L-histidine [cytoplasm] → L-histidine [mitochondrion] | several | - | RTC2 | -
L-isoleucine transport | H+ [extracellular] + L-isoleucine [extracellular] ⇌ H+ [cytoplasm] + L-isoleucine [cytoplasm] | several | - | BAP2 or TAT1 or AGP1 or BAP3 or GAP1 | -
L-isoleucine transport | H+ [vacuole] + L-isoleucine [cytoplasm] → H+ [cytoplasm] + L-isoleucine [vacuole] | several | - | AVT1 | -
L-lactate transport | (S)-lactate [extracellular] + H+ [extracellular] → (S)-lactate [cytoplasm] + H+ [cytoplasm] | several | - | JEN1 | -
L-leucine transport | H+ [extracellular] + L-leucine [extracellular] ⇌ H+ [cytoplasm] + L-leucine [cytoplasm] | several | - | BAP2 or TAT1 or AGP1 or BAP3 or GNP1 or GAP1 | -
L-leucine transport, vacuoluar | H+ [vacuole] + L-leucine [cytoplasm] → H+ [cytoplasm] + L-leucine [vacuole] | several | - | AVT1 | -
L-lysine transport | H+ [extracellular] + L-lysine [extracellular] ⇌ H+ [cytoplasm] + L-lysine [cytoplasm] | several | - | GAP1 or LYP1 | -
L-lysine transport | H+ [vacuole] + L-lysine [cytoplasm] → H+ [cytoplasm] + L-lysine [vacuole] | several | - | YPQ1 or VBA2 or VBA3 or VBA1 | -
Probable vacuolar amino acid transporter YPQ3 (PQ-loop repeat-containing protein 3) (Protein RTC2) (Restriction of telomere capping protein 2) | L-lysine [vacuole] ⇌ L-lysine [cytoplasm] | several | - | RTC2 or YPQ2 | -
lysine transport | L-lysine [cytoplasm] → L-lysine [mitochondrion] | several | - | RTC2 | -
L-phenylalanine transport | H+ [extracellular] + L-phenylalanine [extracellular] ⇌ H+ [cytoplasm] + L-phenylalanine [cytoplasm] | several | - | BAP2 or AGP1 or BAP3 or GAP1 or TAT2 | -
phenylalanine transport | L-phenylalanine [cytoplasm] → L-phenylalanine [mitochondrion] | several | - | - | -
L-proline transport | H+ [extracellular] + L-proline [extracellular] ⇌ H+ [cytoplasm] + L-proline [cytoplasm] | several | - | GAP1 or PUT4 | -
L-proline transport | L-proline [cytoplasm] ⇌ L-proline [mitochondrion] | several | - | - | -
L-proline:tRNA(Pro) ligase (AMP-forming) | ATP + L-proline + tRNA(Pro) → AMP + diphosphate + Pro-tRNA(Pro) | mitochondrion | - | AIM10 | -
L-serine transport | H+ [extracellular] + L-serine [extracellular] ⇌ H+ [cytoplasm] + L-serine [cytoplasm] | several | - | AGP1 or GNP1 or AGP3 or GAP1 or DIP5 or TMS1 | -
L-serine transport | L-serine [cytoplasm] ⇌ L-serine [endoplasmic reticulum] | several | - | GAP1 | -
serine transport | L-serine [cytoplasm] ⇌ L-serine [mitochondrion] | several | - | GNP1 | -
L-serine transport, cytoplasm-ER membrane | L-serine [cytoplasm] ⇌ L-serine [endoplasmic reticulum membrane] | several | - | GAP1 | -
L-threonine transport | H+ [extracellular] + L-threonine [extracellular] ⇌ H+ [cytoplasm] + L-threonine [cytoplasm] | several | - | TAT1 or AGP1 or BAP3 or GNP1 or GAP1 | -
threonine transport | L-threonine [cytoplasm] → L-threonine [mitochondrion] | several | - | GNP1 | -
ATP:L-threonyl,bicarbonate adenylyltransferase | ATP + bicarbonate + L-threonine → diphosphate + H2O + L-Threonylcarbamoyladenylate | cytoplasm | - | SUA5 | -
L-threonine transport, vacuoluar | L-threonine [cytoplasm] ⇌ L-threonine [vacuole] | several | - | - | -
L-tryptophan transport | H+ [extracellular] + L-tryptophan [extracellular] ⇌ H+ [cytoplasm] + L-tryptophan [cytoplasm] | several | - | BAP2 or TAT1 or BAP3 or GAP1 or TAT2 | -
tryptophan transport | L-tryptophan [cytoplasm] → L-tryptophan [mitochondrion] | several | - | - | -
L-tyrosine transport | H+ [extracellular] + L-tyrosine [extracellular] ⇌ H+ [cytoplasm] + L-tyrosine [cytoplasm] | several | - | BAP2 or TAT1 or AGP1 or BAP3 or GAP1 or TAT2 | -
L-tyrosine transport | H+ [vacuole] + L-tyrosine [cytoplasm] → H+ [cytoplasm] + L-tyrosine [vacuole] | several | - | VBA2 or AVT1 | -
tyrosine transport | L-tyrosine [cytoplasm] → L-tyrosine [mitochondrion] | several | - | - | -
tyrosine transport | L-tyrosine [cytoplasm] ⇌ L-tyrosine [peroxisome] | several | - | - | -
L-valine transport | H+ [extracellular] + L-valine [extracellular] ⇌ H+ [cytoplasm] + L-valine [cytoplasm] | several | - | BAP2 or TAT1 or AGP1 or BAP3 or GAP1 | -
valine transport | L-valine [cytoplasm] ⇌ L-valine [mitochondrion] | several | - | - | -
lanosterol transport | lanosterol [extracellular] ⇌ lanosterol [cytoplasm] | several | - | PDR11 or AUS1 | -
lanosterol transport, cytoplasm-ER membrane | lanosterol [cytoplasm] ⇌ lanosterol [endoplasmic reticulum membrane] | several | - | - | -
lanosterol transport, ER membrane-lipid particle | lanosterol [endoplasmic reticulum membrane] ⇌ lanosterol [lipid particle] | several | - | - | -
N,N'-diformyldityrosine transport | N,N'-diformyldityrosine [cytoplasm] → N,N'-diformyldityrosine [extracellular] | several | - | DTR1 | -